Histidine metabolism in an organism or community that the file does not name
Subsystem of bin_151 (msysbio/microbetag), a genome-scale metabolic model of an organism or community that the file does not name. It holds 17 reactions and 22 genes.
The model file names no subsystems; reactions are grouped by the subsystem or pathway that their identifiers have in BiGG, VMH, KEGG or MetaCyc, so a group may be only a fragment of its pathway.

reaction | equation | compartment | EC | gene rule | PMID
ASLP | L-Aspartate + CO2 + Ammonium ⇌ N-Carbamoyl-L-aspartate + H2O + 2 H+ | cytosol | - | c_000000213926_3 | -
NFORGLUAH: N-Formyl-L-glutamate amidohydrolase | N-Formyl-L-glutamate + H2O → Formate + L-Glutamate + H+ | cytosol | 3.5.1.68 | - | -
HSTPT: Histidinol-phosphate transaminase | L-Glutamate + 3-(Imidazol-4-yl)-2-oxopropyl phosphate → 2-Oxoglutarate + L-Histidinol phosphate | cytosol | 2.6.1.9 | c_000000188955_4 | -
HISTP: Histidinol-phosphatase | H2O + L-Histidinol phosphate → L-Histidinol + Phosphate | cytosol | 3.1.3.15 | c_000000188955_5 or c_000000232504_4 or c_000001008196_1 | -
HISTD: Histidinol dehydrogenase | H2O + L-Histidinol + 2 Nicotinamide adenine dinucleotide → 3 H+ + L-Histidine + 2 Nicotinamide adenine dinucleotide - reduced | cytosol | 1.1.1.23 | c_000000188955_3 | -
HISDr: Histidase r | L-Histidine → Ammonium + Urocanate | cytosol | 4.3.1.3 | c_000000333611_2 or c_000000393194_2 or c_000000658323_2 | -
URCN: Urocanase | H2O + Urocanate → 4-Imidazolone-5-propanoate | cytosol | 4.2.1.49 | c_000000244589_4 | -
IZPN: Imidazolonepropionase | 4-Imidazolone-5-propanoate + H2O → N-Formimidoyl-L-glutamate | cytosol | 3.5.2.7 | c_000000087629_2 or c_000000087629_5 or c_000000093914_4 | -
FGLU: Formimidoylglutamase | N-Formimidoyl-L-glutamate + H2O → Formamide + L-Glutamate | cytosol | 3.5.3.8 | c_000000244589_3 | -
GluForTx: Formimidoyltransferase cyclodeaminase | N-Formimidoyl-L-glutamate + 5,6,7,8-Tetrahydrofolate → 5-Formiminotetrahydrofolate + L-Glutamate | cytosol | 2.1.2.5, 4.3.1.4 | c_000000093914_5 | -
PRPPS: Phosphoribosylpyrophosphate synthetase | ATP + Alpha-D-Ribose 5-phosphate ⇌ AMP + H+ + 5-Phospho-alpha-D-ribose 1-diphosphate | cytosol | 2.7.6.1 | c_000000024093_7 | -
ATPPRT: ATP phosphoribosyltransferase | ATP + 5-Phospho-alpha-D-ribose 1-diphosphate → Diphosphate + 1-(5-Phosphoribosyl)-ATP | cytosol | 2.4.2.17 | c_000000188955_2 | -
PRATPP: Phosphoribosyl-ATP pyrophosphatase | H2O + 1-(5-Phosphoribosyl)-ATP → H+ + Diphosphate + 1-(5-Phosphoribosyl)-AMP | cytosol | 3.6.1.31 | c_000000096843_8 | -
PRAMPC: Phosphoribosyl-AMP cyclohydrolase | H2O + 1-(5-Phosphoribosyl)-AMP → 1-(5-Phosphoribosyl)-5-[(5-phosphoribosylamino)methylideneamino]imidazole-4-carboxamide | cytosol | 3.5.4.19 | c_000000096843_8 | -
PRMICI: 1-(5-phosphoribosyl)-5-[(5-phosphoribosylamino)methylideneamino)imidazole-4-carboxamide isomerase | 1-(5-Phosphoribosyl)-5-[(5-phosphoribosylamino)methylideneamino]imidazole-4-carboxamide ⇌ 5-[(5-phospho-1-deoxyribulos-1-ylamino)methylideneamino]-1-(5-phosphoribosyl)imidazole-4-carboxamide | cytosol | 5.3.1.16 | c_000000096843_10 | -
IG3PS: Imidazole-glycerol-3-phosphate synthase | L-Glutamine + 5-[(5-phospho-1-deoxyribulos-1-ylamino)methylideneamino]-1-(5-phosphoribosyl)imidazole-4-carboxamide → 5-Amino-1-(5-Phospho-D-ribosyl)imidazole-4-carboxamide + D-erythro-1-(Imidazol-4-yl)glycerol 3-phosphate + L-Glutamate + H+ | cytosol | 2.4.2.-, 4.1.3.- | c_000000096843_11 or c_000000096843_9 or (c_000000096843_9 and c_000000188955_6) | -
IGPDH: Imidazoleglycerol-phosphate dehydratase | D-erythro-1-(Imidazol-4-yl)glycerol 3-phosphate → H2O + 3-(Imidazol-4-yl)-2-oxopropyl phosphate | cytosol | 4.2.1.19 | c_000000188955_5 | -

Genes: c_000000213926_3, c_000000188955_2, c_000000244589_3, c_000000093914_5, c_000000333611_2, c_000000393194_2, c_000000658323_2, c_000000188955_3, c_000000188955_5, c_000000232504_4, c_000001008196_1, c_000000188955_4, c_000000096843_11, c_000000096843_9, c_000000188955_6, c_000000087629_2, c_000000087629_5, c_000000093914_4, c_000000096843_8, c_000000096843_10, c_000000024093_7, c_000000244589_4